EColiCore2 (ECC2) (cnapy-org/CNApy): Alternate Carbon Metabolism
Organism: Escherichia coli str. K-12 substr. MG1655
7 reactions and 12 genes.
The model file names no subsystems; reactions are grouped by the subsystem or pathway that their identifiers have in BiGG, VMH, KEGG or MetaCyc, so a group may be only a fragment of its pathway.

- D-Ribulose 5-phosphate <-> D-Arabinose 5-phosphate in the cytosol. Arabinose-5-phosphate isomerase (EC 5.3.1.13), encoded by kdsD [b3197] or gutQ [b2708]. Rhea 23105, 23107; KEGG R01530; MetaNetX MNXR95132.
- Glycerol + Nicotinamide adenine dinucleotide -> Dihydroxyacetone + H+ + Nicotinamide adenine dinucleotide - reduced in the cytosol. Glycerol dehydrogenase (EC 1.1.1.6), encoded by gldA [b3945]. Rhea 13770, 13772; KEGG R01034; MetaNetX MNXR100326.
- 2-Demethylmenaquinone 8 + Glycolate -> 2-Demethylmenaquinol 8 + glxBIO in the cytosol. Glycolate oxidase, encoded by glcD [b2979] and glcF [b4467] and glcE [b4468]. MetaNetX MNXR100341.
- ATP + Glycerol -> ADP + Glycerol 3-phosphate + H+ in the cytosol. Glycerol kinase (EC 2.7.1.30), encoded by glpK [b3926]. Rhea 21644, 21645; KEGG R00847; MetaNetX MNXR100348.
- Glycerol 3-phosphate + Nicotinamide adenine dinucleotide phosphate <-> Dihydroxyacetone phosphate + H+ + Nicotinamide adenine dinucleotide phosphate - reduced in the cytosol. Glycerol-3-phosphate dehydrogenase (NADP) (EC 1.1.1.94), encoded by gpsA [b3608]. Rhea 11096, 11099; KEGG R00844; MetaNetX MNXR99877.
- Alpha-D-Ribose 1-phosphate <-> Alpha-D-Ribose 5-phosphate in the cytosol. Phosphopentomutase (EC 5.4.2.7, 5.4.2.2), encoded by yhfW [b3380] or deoB [b4383]. MetaNetX MNXR103115.
- 2-Hydroxy-3-oxopropanoate + H+ + Nicotinamide adenine dinucleotide - reduced <-> (R)-Glycerate + Nicotinamide adenine dinucleotide in the cytosol. Tartronate semialdehyde reductase (EC 1.1.1.60), encoded by glxR [b0509] or garR [b3125]. Rhea 18846, 18845; KEGG R01745; MetaNetX MNXR100682.

Genes: kdsD, gutQ, gpsA, gldA, glcD, glcF, glcE, glpK, yhfW, deoB, glxR, garR